Pathway: Metabolic pathways - Virgibacillus halodenitrificans (part 6 of 7)
KEGG pathway vhl01100
Organism: Virgibacillus halodenitrificans (Prokaryotes > Bacteria > Bacilli > Virgibacillus)
Derived from the reference map by orthology, which does not show that the pathway is active here.

Further reactions
- (S)-2-Methylbutanoyl-CoA <=> [Dihydrolipoyllysine-residue (2-methylpropanoyl)transferase] S-(2-methylbutanoyl)dihydrolipoyllysine. (S)-2-Methylbutanoyl-CoA + Enzyme N6-(dihydrolipoyl)lysine <=> CoA + [Dihydrolipoyllysine-residue (2-methylpropanoyl)transferase] S-(2-methylbutanoyl)dihydrolipoyllysine (R03174, EC 2.3.1.168). Catalysed by 2-oxoisovalerate dehydrogenase E2 component (dihydrolipoyl transacylase): BME96_09320.
- D-Fructose <=> D-Fructose 6-phosphate. ATP + D-Fructose <=> ADP + D-Fructose 6-phosphate (R00760, EC 2.7.1.4). Catalysed by fructokinase: BME96_17815.
- D-Fructose 1-phosphate <=> Glycerone phosphate. D-Fructose 1-phosphate <=> Glycerone phosphate + D-Glyceraldehyde (R02568, EC 4.1.2.13). Catalysed by fructose-bisphosphate aldolase, class I: BME96_06430; fructose-bisphosphate aldolase, class II: BME96_16920.
- D-Fructose 1-phosphate <=> D-Fructose 1,6-bisphosphate. ATP + D-Fructose 1-phosphate <=> ADP + D-Fructose 1,6-bisphosphate (R13203, EC 2.7.1.56). Catalysed by 1-phosphofructokinase: BME96_18350.
- D-Fructose <=> D-Fructose 1-phosphate. Protein N(pi)-phospho-L-histidine + D-Fructose <=> Protein histidine + D-Fructose 1-phosphate (R03232, EC 2.7.1.202). Catalysed by fructose PTS system EIIA component: BME96_15625; fructose PTS system EIIBC or EIIC component: BME96_15630, BME96_18355.
- alpha-D-Glucose <=> beta-D-Glucose (R01602, EC 5.1.3.3). Catalysed by aldose 1-epimerase: BME96_16315.
- beta-D-Glucose <=> beta-D-Glucose 6-phosphate. ATP + beta-D-Glucose <=> ADP + beta-D-Glucose 6-phosphate (R01600, EC 2.7.1.2). Catalysed by glucokinase: BME96_08780, BME96_14440, BME96_16260.
- alpha-D-Glucose 6-phosphate <=> alpha-D-Glucose. Protein N(pi)-phospho-L-histidine + D-Glucose <=> Protein histidine + alpha-D-Glucose 6-phosphate (R02738, EC 2.7.1.199). Catalysed by sugar PTS system EIIA component: BME96_14850, BME96_17835; maltose/glucose PTS system EIICB component: BME96_14845; glucose PTS system EIICBA or EIICB component: BME96_17970.
- CTP <=> CMP. CTP + H2O <=> CMP + Diphosphate (R00515, EC 3.6.1.-). Catalysed by nucleoside triphosphate pyrophosphatase: BME96_03440.
- CMP <=> Cytidine. CMP + H2O <=> Cytidine + Orthophosphate (R00511, EC 3.1.3.5). Catalysed by 5'-nucleotidase: BME96_12385.
- Cytidine <=> Uridine. Cytidine + H2O <=> Uridine + Ammonia (R01878, EC 3.5.4.5). Catalysed by cytidine deaminase: BME96_09925.
- Uracil <=> Cytosine. Cytosine + H2O <=> Uracil + Ammonia (R00974, EC 3.5.4.1). Catalysed by cytosine/creatinine deaminase: BME96_11990.
- Cytidine <=> Cytosine. Cytidine + Orthophosphate <=> Cytosine + alpha-D-Ribose 1-phosphate (R02296, EC 2.4.2.2). Catalysed by pyrimidine-nucleoside phosphorylase: deoA.
- CMP <=> Cytidine. ATP + Cytidine <=> ADP + CMP (R00513, EC 2.7.1.48). Catalysed by uridine kinase: BME96_08340.
- CMP <=> Cytidine. UTP + Cytidine <=> UDP + CMP (R00516). Catalysed by uridine kinase: BME96_08340.
- CMP <=> Cytidine. GTP + Cytidine <=> GDP + CMP (R00517, EC 2.7.1.48). Catalysed by uridine kinase: BME96_08340.
- CMP <=> Cytidine. dATP + Cytidine <=> dADP + CMP (R01548). Catalysed by uridine kinase: BME96_08340.
- CMP <=> Cytidine. dGTP + Cytidine <=> dGDP + CMP (R02091). Catalysed by uridine kinase: BME96_08340.
- CMP <=> Cytidine. dCTP + Cytidine <=> dCDP + CMP (R02371). Catalysed by uridine kinase: BME96_08340.
- CMP <=> Cytidine. dUTP + Cytidine <=> dUDP + CMP (R02372). Catalysed by uridine kinase: BME96_08340.
- CDP <=> CMP. ATP + CMP <=> ADP + CDP (R00512, EC 2.7.4.25). Catalysed by CMP/dCMP kinase: BME96_09645.
- dUDP <=> dUMP. ATP + dUMP <=> ADP + dUDP (R02098, EC 2.7.4.9). Catalysed by dTMP kinase: BME96_00230.
- dUMP <=> dCMP. dCMP + H2O <=> dUMP + Ammonia (R01663, EC 3.5.4.12). Catalysed by dCMP deaminase: BME96_08450.
- L-Lysine <=> L-2-Aminoadipate 6-semialdehyde. L-Lysine + NAD+ + H2O <=> L-2-Aminoadipate 6-semialdehyde + NADH + Ammonia + H+ (R00446, EC 1.4.1.18). Catalysed by lysine 6-dehydrogenase: BME96_03055.
- Glutaryl-CoA <=> Glutaconyl-1-CoA. Glutaryl-CoA + Acceptor <=> Glutaconyl-1-CoA + Reduced acceptor (R05579, EC 1.3.99.32). Catalysed by glutaryl-CoA dehydrogenase (non-decarboxylating): BME96_03075.
- D-Lysine <=> 6-Amino-2-oxohexanoate. D-Lysine + 2-Oxo acid <=> 6-Amino-2-oxohexanoate + D-Amino acid (R02851, EC 2.6.1.21). Catalysed by D-alanine transaminase: BME96_03985, BME96_14090.
- L-Serine <=> D-Serine (R00589, EC 5.1.1.10). Catalysed by amino-acid racemase: BME96_03550.
- D-Serine <=> Pyruvate. D-Serine <=> Pyruvate + Ammonia (R00221, EC 4.3.1.18). Catalysed by D-serine dehydratase: BME96_03600.
- L-Serine <=> Dehydroalanine. L-Serine <=> Dehydroalanine + H2O (R00590, EC 4.3.1.17). Catalysed by L-serine dehydratase: BME96_10950, BME96_10955.
- L-Serine <=> 5,10-Methylenetetrahydromethanopterin. L-Serine + 5,6,7,8-Tetrahydromethanopterin <=> 5,10-Methylenetetrahydromethanopterin + Glycine + H2O (R09099, EC 2.1.2.1). Catalysed by glycine hydroxymethyltransferase: BME96_16830.
- Chitobiose <=> N-Acetyl-D-glucosamine. Chitobiose + H2O <=> 2 N-Acetyl-D-glucosamine (R00022, EC 3.2.1.52). Catalysed by beta-N-acetylhexosaminidase: BME96_13760, BME96_15150; hexosaminidase: BME96_05190, BME96_15580.
- Uroporphyrinogen I <=> Coproporphyrinogen I. Uroporphyrinogen I <=> Coproporphyrinogen I + 4 CO2 (R04972, EC 4.1.1.37). Catalysed by uroporphyrinogen decarboxylase: BME96_04405.
- Heme <=> Heme O. Heme + H2O + trans,trans-Farnesyl diphosphate <=> Heme O + Diphosphate (R07411, EC 2.5.1.141). Catalysed by heme o synthase: BME96_02900, BME96_02955, BME96_11375.
- Heme O <=> Heme A. Heme O + H2O + 2 Acceptor <=> Heme A + 2 Reduced acceptor (R07412, EC 1.17.99.9). Catalysed by heme a synthase: BME96_11380.
- Hydroxyproline <=> L-1-Pyrroline-3-hydroxy-5-carboxylate. Hydroxyproline + NAD+ <=> L-1-Pyrroline-3-hydroxy-5-carboxylate + NADH + H+ (R03291, EC 1.5.1.2). Catalysed by pyrroline-5-carboxylate reductase: BME96_00110.
- Hydroxyproline <=> L-1-Pyrroline-3-hydroxy-5-carboxylate. Hydroxyproline + NADP+ <=> L-1-Pyrroline-3-hydroxy-5-carboxylate + NADPH + H+ (R03293, EC 1.5.1.2). Catalysed by pyrroline-5-carboxylate reductase: BME96_00110.
- L-Proline <=> D-Proline (R01255, EC 5.1.1.4). Catalysed by proline racemase: BME96_15660, BME96_15665.
- alpha-D-Ribose 1-phosphate <=> D-Ribose 5-phosphate (R01057, EC 5.4.2.2, 5.4.2.7). Catalysed by phosphoglucomutase: BME96_17135; phosphopentomutase: BME96_09440.
- UMP <=> UTP. UTP + H2O <=> UMP + Diphosphate (R00662, EC 3.6.1.-). Catalysed by nucleoside triphosphate pyrophosphatase: BME96_03440.
- UMP <=> Uridine. UMP + H2O <=> Uridine + Orthophosphate (R00963, EC 3.1.3.5). Catalysed by 5'-nucleotidase: BME96_12385.
- UMP <=> Uracil. UMP + Diphosphate <=> Uracil + 5-Phospho-alpha-D-ribose 1-diphosphate (R00966, EC 2.4.2.9). Catalysed by uracil phosphoribosyltransferase: BME96_16825; pyrimidine operon attenuation protein / uracil phosphoribosyltransferase: BME96_11105.
- UMP <=> Uridine. UTP + Uridine <=> UDP + UMP (R00967). Catalysed by uridine kinase: BME96_08340.
- UMP <=> Uridine. GTP + Uridine <=> GDP + UMP (R00968, EC 2.7.1.48). Catalysed by uridine kinase: BME96_08340.
- UMP <=> Uridine. ITP + Uridine <=> IDP + UMP (R00970). Catalysed by uridine kinase: BME96_08340.
- UMP <=> Uridine. dGTP + Uridine <=> dGDP + UMP (R01880). Catalysed by uridine kinase: BME96_08340.
- UMP <=> Uridine. dTTP + Uridine <=> dTDP + UMP (R02097). Catalysed by uridine kinase: BME96_08340.
- UMP <=> Uridine. dCTP + Uridine <=> dCDP + UMP (R02327). Catalysed by uridine kinase: BME96_08340.
- UMP <=> Uridine. dUTP + Uridine <=> dUDP + UMP (R02332). Catalysed by uridine kinase: BME96_08340.
- Thiamin diphosphate <=> Thiamin monophosphate. Thiamin diphosphate + H2O <=> Thiamin monophosphate + Orthophosphate (R00615, EC 3.6.1.-). Catalysed by ribosome biogenesis GTPase / thiamine phosphate phosphatase: BME96_01880, BME96_10995.
- Thiamin diphosphate <=> Thiamin triphosphate. Thiamin diphosphate + ADP <=> Thiamin triphosphate + AMP (R11319, EC 2.7.4.3). Catalysed by adenylate kinase: BME96_00830.
- Inositol 1-phosphate <=> myo-Inositol. Inositol 1-phosphate + H2O <=> myo-Inositol + Orthophosphate (R01185, EC 3.1.3.25). Catalysed by myo-inositol-1(or 4)-monophosphatase: BME96_11425.
- Links Menaquinol and Menaquinone. 2 Menaquinol + Oxygen + n H+ <=> 2 Menaquinone + 2 H2O + n H+ (R09492, EC 7.1.1.5). Catalysed by cytochrome aa3-600 menaquinol oxidase subunit II: BME96_02930; cytochrome aa3-600 menaquinol oxidase subunit I: BME96_02925; cytochrome aa3-600 menaquinol oxidase subunit III: BME96_02920; cytochrome aa3-600 menaquinol oxidase subunit IV: BME96_02915.
- Menaquinone <=> Menaquinol. Menaquinone + H+ + NADH <=> Menaquinol + NAD+ (R02964, EC 1.6.5.2). Catalysed by NAD(P)H dehydrogenase (quinone): BME96_17595.
- 2-Polyprenyl-6-methoxy-1,4-benzoquinone <=> 2-Polyprenyl-3-methyl-6-methoxy-1,4-benzoquinone. 2-Polyprenyl-6-methoxy-1,4-benzoquinone + S-Adenosyl-L-methionine <=> 2-Polyprenyl-3-methyl-6-methoxy-1,4-benzoquinone + S-Adenosyl-L-homocysteine (R08774). Catalysed by demethylmenaquinone methyltransferase / 2-methoxy-6-polyprenyl-1,4-benzoquinol methylase: BME96_09720.
- Links Ubiquinol and Ubiquinone. 2 Ubiquinol + Oxygen + 4 H+ <=> 2 Ubiquinone + 2 H2O + 4 H+ (R11325, EC 7.1.1.7). Catalysed by cytochrome bd ubiquinol oxidase subunit I: BME96_01320; cytochrome bd ubiquinol oxidase subunit II: BME96_01325.
- L-Homocysteine <=> Hydrogen sulfide. L-Homocysteine + H2O <=> Hydrogen sulfide + Ammonia + 2-Oxobutanoate (R01283, EC 4.4.1.2). Catalysed by cystathionine gamma-lyase / homocysteine desulfhydrase: BME96_04135.
- meso-2,6-Diaminoheptanedioate <=> UDP-N-acetylmuramoyl-L-alanyl-gamma-D-glutamyl-meso-2,6-diaminopimelate. ATP + UDP-N-acetylmuramoyl-L-alanyl-D-glutamate + meso-2,6-Diaminoheptanedioate <=> ADP + Orthophosphate + UDP-N-acetylmuramoyl-L-alanyl-gamma-D-glutamyl-meso-2,6-diaminopimelate (R02788, EC 6.3.2.13). Catalysed by UDP-N-acetylmuramoyl-L-alanyl-D-glutamate--2,6-diaminopimelate ligase: BME96_02565, BME96_11215.
- UDP-N-acetylmuramoyl-L-alanyl-gamma-D-glutamyl-meso-2,6-diaminopimelate <=> UDP-N-acetylmuramoyl-L-alanyl-D-glutamyl-6-carboxy-L-lysyl-D-alanyl-D-alanine. ATP + UDP-N-acetylmuramoyl-L-alanyl-gamma-D-glutamyl-meso-2,6-diaminopimelate + D-Alanyl-D-alanine <=> ADP + Orthophosphate + UDP-N-acetylmuramoyl-L-alanyl-D-glutamyl-6-carboxy-L-lysyl-D-alanyl-D-alanine (R04617, EC 6.3.2.10). Catalysed by UDP-N-acetylmuramoyl-tripeptide--D-alanyl-D-alanine ligase: BME96_11210.
- UDP-N-acetylmuramoyl-L-alanyl-D-glutamyl-6-carboxy-L-lysyl-D-alanyl-D-alanine <=> Undecaprenyl-diphospho-N-acetylmuramoyl-L-alanyl-D-glutamyl-meso-2,6-diaminopimeloyl-D-alanyl-D-alanine. UDP-N-acetylmuramoyl-L-alanyl-D-glutamyl-6-carboxy-L-lysyl-D-alanyl-D-alanine + di-trans,poly-cis-Undecaprenyl phosphate <=> UMP + Undecaprenyl-diphospho-N-acetylmuramoyl-L-alanyl-D-glutamyl-meso-2,6-diaminopimeloyl-D-alanyl-D-alanine (R05630, EC 2.7.8.13). Catalysed by phospho-N-acetylmuramoyl-pentapeptide-transferase: BME96_11205.
- Undecaprenyl-diphospho-N-acetylmuramoyl-L-alanyl-D-glutamyl-meso-2,6-diaminopimeloyl-D-alanyl-D-alanine <=> Undecaprenyl-diphospho-N-acetylmuramoyl-(N-acetylglucosamine)-L-alanyl-D-glutamyl-meso-2,6-diaminopimeloyl-D-alanyl-D-alanine. Undecaprenyl-diphospho-N-acetylmuramoyl-L-alanyl-D-glutamyl-meso-2,6-diaminopimeloyl-D-alanyl-D-alanine + UDP-N-acetyl-alpha-D-glucosamine <=> Undecaprenyl-diphospho-N-acetylmuramoyl-(N-acetylglucosamine)-L-alanyl-D-glutamyl-meso-2,6-diaminopimeloyl-D-alanyl-D-alanine + UDP (R05032, EC 2.4.1.227). Catalysed by UDP-N-acetylglucosamine--N-acetylmuramyl-(pentapeptide) pyrophosphoryl-undecaprenol N-acetylglucosamine transferase: BME96_04050.
- Sucrose <=> D-Glucose + D-Fructose. Sucrose + H2O <=> D-Fructose + D-Glucose (R00801, EC 3.2.1.20, 3.2.1.26). Catalysed by alpha-glucosidase: BME96_15705; beta-fructofuranosidase: BME96_17830.
- alpha,alpha'-Trehalose 6-phosphate <=> D-Glucose. H2O + alpha,alpha'-Trehalose 6-phosphate <=> D-Glucose + D-Glucose 6-phosphate (R00837, EC 3.2.1.93). Catalysed by trehalose-6-phosphate hydrolase: BME96_02185.
- D-Glucuronolactone <=> D-Glucarate. D-Glucuronolactone + NAD+ + 2 H2O <=> D-Glucarate + NADH + H+ (R02957, EC 1.2.1.3). Catalysed by aldehyde dehydrogenase (NAD+): BME96_06210, BME96_06500, BME96_09365, BME96_12005, BME96_15645.
- 2,5-Dioxopentanoate <=> 2-Oxoglutarate. 2,5-Dioxopentanoate + NAD+ + H2O <=> 2-Oxoglutarate + NADH + H+ (R11768, EC 1.2.1.-). Catalysed by alpha-ketoglutaric semialdehyde dehydrogenase: BME96_03050.
- Indole-3-acetaldehyde <=> Indole-3-acetate. Indole-3-acetaldehyde + NAD+ + H2O <=> Indole-3-acetate + NADH + H+ (R02678, EC 1.2.1.3). Catalysed by aldehyde dehydrogenase (NAD+): BME96_06210, BME96_06500, BME96_09365, BME96_12005, BME96_15645.
- (Indol-3-yl)acetamide <=> Indole-3-acetate. (Indol-3-yl)acetamide + H2O <=> Indole-3-acetate + Ammonia (R03096, EC 3.5.1.4). Catalysed by amidase: BME96_01870, BME96_02660, BME96_15850.
- L-Formylkynurenine <=> Formylanthranilate. L-Formylkynurenine + H2O <=> Formylanthranilate + L-Alanine (R03936, EC 3.7.1.3). Catalysed by kynureninase: BME96_06510.
- Formylanthranilate <=> Anthranilate. Formylanthranilate + H2O <=> Formate + Anthranilate (R00988, EC 3.5.1.9). Catalysed by arylformamidase: BME96_06515.
- Anthranilate <=> L-Kynurenine. L-Kynurenine + H2O <=> Anthranilate + L-Alanine (R00987, EC 3.7.1.3). Catalysed by kynureninase: BME96_06510.
- 3-Hydroxyanthranilate <=> Cinnavalininate. 2 3-Hydroxyanthranilate + 4 Oxygen <=> Cinnavalininate + 2 Superoxide + 2 Hydrogen peroxide + 2 H+ (R02670, EC 1.11.1.6). Catalysed by catalase: BME96_01445, BME96_02395, BME96_04855, BME96_17570.
- Nicotinate D-ribonucleotide <=> Nicotinate. Nicotinate D-ribonucleotide + Diphosphate + ADP + Orthophosphate <=> Nicotinate + 5-Phospho-alpha-D-ribose 1-diphosphate + ATP + H2O + H+ (R01724, EC 6.3.4.21). Catalysed by nicotinate phosphoribosyltransferase: BME96_07305.
- Nicotinate D-ribonucleotide <=> Nicotinate D-ribonucleoside. Nicotinate D-ribonucleotide + H2O <=> Nicotinate D-ribonucleoside + Orthophosphate (R03346, EC 3.1.3.5). Catalysed by 5'-nucleotidase: BME96_12385.
- Nicotinate D-ribonucleoside <=> Nicotinate. Nicotinate D-ribonucleoside + Orthophosphate <=> Nicotinate + alpha-D-Ribose 1-phosphate + H+ (R02295, EC 2.4.2.1). Catalysed by purine-nucleoside phosphorylase: BME96_09445; purine-nucleoside phosphorylase: BME96_12250.
- NAD+ <=> NADP+. ATP + NAD+ <=> ADP + NADP+ (R00104, EC 2.7.1.23). Catalysed by NAD+ kinase: BME96_04775, BME96_07410.
- NAD+ <=> Nicotinamide. NAD+ + Histone N6-acetyl-L-lysine + H2O <=> Nicotinamide + Histone-L-lysine + O-Acetyl-ADP-ribose + H+ (R10633, EC 2.3.1.286). Catalysed by NAD-dependent protein deacetylase/lipoamidase: BME96_18105.
- NAD+ <=> Nicotinamide. NAD+ + Protein N6-acetyl-L-lysine + H2O <=> Nicotinamide + Protein lysine + O-Acetyl-ADP-ribose + H+ (R10634, EC 2.3.1.286). Catalysed by NAD-dependent protein deacetylase/lipoamidase: BME96_18105.
- dGDP <=> dGTP. dGTP + Pyruvate <=> dGDP + Phosphoenolpyruvate (R01858, EC 2.7.1.40). Catalysed by pyruvate kinase: BME96_07600.
- dGDP <=> dGMP. ATP + dGMP <=> ADP + dGDP (R02090, EC 2.7.4.8). Catalysed by guanylate kinase: BME96_11035.
- dCDP <=> dCMP. ATP + dCMP <=> ADP + dCDP (R01665, EC 2.7.4.25). Catalysed by CMP/dCMP kinase: BME96_09645.
- 4-Methyl-2-oxopentanoate <=> L-Leucine. L-Leucine + H2O + NAD+ <=> 4-Methyl-2-oxopentanoate + Ammonia + NADH + H+ (R01088, EC 1.4.1.9). Catalysed by leucine dehydrogenase: BME96_09295.
- Links Enzyme N6-(lipoyl)lysine + 4-Methyl-2-oxopentanoate and [Dihydrolipoyllysine-residue (2-methylpropanoyl)transferase] S-(3-methylbutanoyl)dihydrolipoyllysine. 4-Methyl-2-oxopentanoate + Enzyme N6-(lipoyl)lysine <=> [Dihydrolipoyllysine-residue (2-methylpropanoyl)transferase] S-(3-methylbutanoyl)dihydrolipoyllysine + CO2 (R01702, EC 1.2.4.4). Catalysed by 2-oxoisovalerate dehydrogenase E1 component subunit alpha: BME96_09310; 2-oxoisovalerate dehydrogenase E1 component subunit beta: BME96_09315.
- L-Alanine <=> Pyruvate. L-Alanine + NAD+ + H2O <=> Pyruvate + Ammonia + NADH + H+ (R00396, EC 1.4.1.1). Catalysed by alanine dehydrogenase: BME96_02105, BME96_14210.
- L-Alanine <=> D-Alanine (R00401, EC 5.1.1.1). Catalysed by alanine racemase: BME96_02335, BME96_14085.
- 2,3-Dihydroxytoluene <=> 2-Hydroxy-6-keto-2,4-heptadienoate. 2,3-Dihydroxytoluene + Oxygen <=> 2-Hydroxy-6-keto-2,4-heptadienoate (R04089, EC 1.13.11.2). Catalysed by catechol 2,3-dioxygenase: BME96_15375.
- Formate <=> CO2. Formate + NAD+ <=> H+ + CO2 + NADH (R00519, EC 1.17.1.9). Catalysed by formate dehydrogenase major subunit: BME96_11740.
- N(omega)-Hydroxyarginine <=> Nitric oxide. 2 N(omega)-Hydroxyarginine + Reduced flavodoxin + 2 Oxygen <=> 2 L-Citrulline + 2 Nitric oxide + Oxidized flavodoxin + 2 H2O (R11713, EC 1.14.14.47). Catalysed by nitric-oxide synthase, bacterial: BME96_02640.
- 4-Guanidinobutanamide <=> 4-Guanidinobutanoate. 4-Guanidinobutanamide + H2O <=> 4-Guanidinobutanoate + Ammonia (R03180, EC 3.5.1.4). Catalysed by amidase: BME96_01870, BME96_02660, BME96_15850.
- L-Arginine <=> D-Arginine (R00567, EC 5.1.1.10). Catalysed by amino-acid racemase: BME96_03550.
- D-Arginine <=> 5-Guanidino-2-oxopentanoate. D-Arginine + 2-Oxo acid <=> 5-Guanidino-2-oxopentanoate + D-Amino acid (R02924, EC 2.6.1.21). Catalysed by D-alanine transaminase: BME96_03985, BME96_14090.
- L-Arginine <=> N(omega)-Hydroxyarginine. 2 L-Arginine + 2 Reduced flavodoxin + 2 Oxygen <=> 2 N(omega)-Hydroxyarginine + 2 Oxidized flavodoxin + 2 H2O (R11712, EC 1.14.14.47). Catalysed by nitric-oxide synthase, bacterial: BME96_02640.
- L-Citrulline <=> L-Arginine. 2 L-Arginine + 3 Reduced flavodoxin + 4 Oxygen <=> 2 L-Citrulline + 2 Nitric oxide + 3 Oxidized flavodoxin + 4 H2O (R11711, EC 1.14.14.47). Catalysed by nitric-oxide synthase, bacterial: BME96_02640.
- Indole <=> L-Tryptophan. L-Serine + Indole <=> L-Tryptophan + H2O (R00674, EC 4.2.1.20). Catalysed by tryptophan synthase alpha chain: BME96_01740; tryptophan synthase beta chain: BME96_01745.
- Pyridoxamine phosphate <=> Pyridoxamine. ATP + Pyridoxamine <=> ADP + Pyridoxamine phosphate (R02493, EC 2.7.1.35). Catalysed by pyridoxine kinase: BME96_02045, BME96_14325.
- D-Gluconic acid <=> 6-Phospho-D-gluconate. ATP + D-Gluconic acid <=> ADP + 6-Phospho-D-gluconate (R01737, EC 2.7.1.12). Catalysed by gluconokinase: BME96_17370.
- O-Phospho-L-serine <=> L-Cysteine. O-Phospho-L-serine + Hydrogen sulfide <=> L-Cysteine + Orthophosphate (R07274, EC 2.5.1.47). Catalysed by cysteine synthase: BME96_00470, BME96_10120.
- Thiamine <=> 5-(2-Hydroxyethyl)-4-methylthiazole + 4-Amino-5-hydroxymethyl-2-methylpyrimidine. Thiamine + H2O <=> 4-Amino-5-hydroxymethyl-2-methylpyrimidine + 5-(2-Hydroxyethyl)-4-methylthiazole + H+ (R02133, EC 3.5.99.2). Catalysed by thiaminase (transcriptional activator TenA): BME96_14245.
- 4-Amino-5-aminomethyl-2-methylpyrimidine <=> 4-Amino-5-hydroxymethyl-2-methylpyrimidine. 4-Amino-5-aminomethyl-2-methylpyrimidine + H2O <=> 4-Amino-5-hydroxymethyl-2-methylpyrimidine + Ammonia (R09993, EC 3.5.99.2). Catalysed by thiaminase (transcriptional activator TenA): BME96_14245.
- Thymine <=> Thymidine. Thymidine + Orthophosphate <=> Thymine + 2-Deoxy-D-ribose 1-phosphate (R01570, EC 2.4.2.2). Catalysed by pyrimidine-nucleoside phosphorylase: deoA.
- Thymidine <=> dTMP. ATP + Thymidine <=> ADP + dTMP (R01567, EC 2.7.1.21). Catalysed by thymidine kinase: BME96_16895.
- dTTP <=> dTMP. dTTP + H2O <=> dTMP + Diphosphate (R11323, EC 3.6.1.-). Catalysed by nucleoside triphosphate pyrophosphatase: BME96_03440.
- Thymidine <=> dTMP. dTMP + H2O <=> Thymidine + Orthophosphate (R01569, EC 3.1.3.5). Catalysed by 5'-nucleotidase: BME96_12385.
- Coenzyme F420 <=> Coenzyme F420-3. ATP + Coenzyme F420 + L-Glutamate <=> ADP + Coenzyme F420-3 + Orthophosphate (R09401, EC 6.3.2.32). Catalysed by gamma-F420-2:alpha-L-glutamate ligase: BME96_08025.
- 3-Hydroxypimeloyl-CoA <=> 3-Oxopimeloyl-CoA. 3-Hydroxypimeloyl-CoA + NAD+ <=> 3-Oxopimeloyl-CoA + NADH + H+ (R05305, EC 1.1.1.35). Catalysed by 3-hydroxyacyl-CoA dehydrogenase: BME96_12740.
- 3-Oxopimeloyl-CoA <=> Glutaryl-CoA. 3-Oxopimeloyl-CoA + CoA <=> Glutaryl-CoA + Acetyl-CoA (R05586, EC 2.3.1.16). Catalysed by acetyl-CoA acyltransferase: BME96_02225, BME96_12735.
- Biotin <=> Biotinyl-5'-AMP. ATP + Biotin <=> Diphosphate + Biotinyl-5'-AMP (R01074, EC 6.3.4.15). Catalysed by BirA family transcriptional regulator, biotin operon repressor / biotin---[acetyl-CoA-carboxylase] ligase: BME96_09845.
- Biotinyl-5'-AMP <=> Holo-[carboxylase]. Biotinyl-5'-AMP + Apo-[carboxylase] <=> AMP + Holo-[carboxylase] (R05145, EC 6.3.4.15). Catalysed by BirA family transcriptional regulator, biotin operon repressor / biotin---[acetyl-CoA-carboxylase] ligase: BME96_09845.
- Allantoate <=> (S)-Ureidoglycine. Allantoate + H2O <=> (S)-Ureidoglycine + Ammonia + CO2 (R02423, EC 3.5.3.9). Catalysed by allantoate deiminase: BME96_03925, BME96_18420.
- HCO3- <=> CO2. HCO3- + H+ <=> CO2 + H2O (R10092, EC 4.2.1.1). Catalysed by carbonic anhydrase: BME96_04070.
- Starch <=> Dextrin. Starch <=> Dextrin + Maltose (R02112, EC 3.2.1.133). Catalysed by cyclomaltodextrinase / maltogenic alpha-amylase / neopullulanase: BME96_04545.
- Cyclomaltodextrin <=> Maltodextrin. Cyclomaltodextrin + H2O <=> Maltodextrin (R03122, EC 3.2.1.54). Catalysed by cyclomaltodextrinase / maltogenic alpha-amylase / neopullulanase: BME96_04545.
- Maltodextrin <=> Maltose. Maltodextrin + H2O <=> Maltose (R11262, EC 3.2.1.133). Catalysed by cyclomaltodextrinase / maltogenic alpha-amylase / neopullulanase: BME96_04545.
- Maltose <=> D-Glucose. Maltose + H2O <=> 2 D-Glucose (R00028, EC 3.2.1.20). Catalysed by alpha-glucosidase: BME96_15705.
- 4a-Hydroxytetrahydrobiopterin <=> Dihydrobiopterin. 4a-Hydroxytetrahydrobiopterin <=> Dihydrobiopterin + H2O (R04734, EC 4.2.1.96). Catalysed by 4a-hydroxytetrahydrobiopterin dehydratase: BME96_18635.
- Tetrahydrobiopterin <=> 7,8-Dihydrobiopterin. Tetrahydrobiopterin + NADP+ <=> 7,8-Dihydrobiopterin + NADPH + H+ (R11765, EC 1.5.1.3). Catalysed by dihydrofolate reductase: BME96_10010.
- N-Acetylneuraminate <=> N-Acetyl-D-mannosamine. N-Acetylneuraminate <=> N-Acetyl-D-mannosamine + Pyruvate (R01811, EC 4.1.3.3). Catalysed by N-acetylneuraminate lyase: BME96_14860.
- (2S)-3-Sulfolactaldehyde <=> (S)-3-Sulfolactate. (2S)-3-Sulfolactaldehyde + NAD+ + H2O <=> (S)-3-Sulfolactate + NADH + H+ (R11677, EC 1.2.1.97). Catalysed by 3-sulfolactaldehyde dehydrogenase: BME96_04040.
- Ectoine <=> 5-Hydroxyectoine. Ectoine + 2-Oxoglutarate + Oxygen <=> 5-Hydroxyectoine + Succinate + CO2 (R08050, EC 1.14.11.55). Catalysed by ectoine hydroxylase: BME96_17215.
- Galactosylceramide <=> GM4. Galactosylceramide + N-Acetylneuraminate <=> GM4 + H2O (R04018, EC 3.2.1.18). Catalysed by sialidase-1: BME96_15045.
- Galactosylceramide <=> Sulfatide. Sulfatide + H2O <=> Galactosylceramide + Sulfate (R04856, EC 3.1.6.1). Catalysed by arylsulfatase: BME96_14445.
- Reduced FMN <=> FMN. Reduced FMN + NADP+ <=> FMN + NADPH + H+ (R05706, EC 1.5.1.38). Catalysed by FMN reductase: BME96_03460, BME96_14690.
- Formaldehyde <=> Formate. Formaldehyde + NAD+ + H2O <=> Formate + NADH + H+ (R00604, EC 1.2.1.46). Catalysed by glutathione-independent formaldehyde dehydrogenase: BME96_06730.
- S-(Hydroxymethyl)glutathione <=> S-Formylglutathione. S-(Hydroxymethyl)glutathione + NAD+ <=> S-Formylglutathione + NADH + H+ (R06983, EC 1.1.1.284). Catalysed by S-(hydroxymethyl)glutathione dehydrogenase / alcohol dehydrogenase: BME96_01605.
- (GalNAc)2 (GlcA)1 (S)2 <=> DWA-2. G12336 + H2O <=> DWA-2 + N-Acetylgalactosamine 4-sulfate (R07825, EC 3.2.1.35). Catalysed by hyaluronoglucosaminidase: BME96_14800, BME96_15585, BME96_15590.
- Molybdoenzyme molybdenum cofactor <=> Guanylyl molybdenum cofactor. Molybdoenzyme molybdenum cofactor + GTP <=> Guanylyl molybdenum cofactor + Diphosphate (R11581, EC 2.7.7.77). Catalysed by molybdenum cofactor guanylyltransferase: BME96_10015.
- 5-Oxoproline <=> L-Glutamate. ATP + 5-Oxoproline + 2 H2O <=> ADP + Orthophosphate + L-Glutamate (R00251, EC 3.5.2.9). Catalysed by 5-oxoprolinase (ATP-hydrolysing) subunit A: BME96_13610.
- Propanoate <=> Propanoyl-CoA. ATP + Propanoate + CoA <=> ADP + Orthophosphate + Propanoyl-CoA (R00920, EC 6.2.1.13). Catalysed by acetate---CoA ligase (ADP-forming): BME96_12040.
- Propanoate <=> Propanoyl-CoA. ATP + Propanoate + CoA <=> AMP + Diphosphate + Propanoyl-CoA (R00925, EC 6.2.1.1). Catalysed by acetyl-CoA synthetase: BME96_00145, BME96_03160.
- Propanoate <=> Propanoyl phosphate. ATP + Propanoate <=> ADP + Propanoyl phosphate (R01353, EC 2.7.2.1). Catalysed by acetate kinase: BME96_07435.
- D-Galactosamine 6-phosphate <=> D-Tagatose 6-phosphate. D-Galactosamine 6-phosphate + H2O <=> D-Tagatose 6-phosphate + Ammonia (R08365, EC 3.5.99.-). Catalysed by D-galactosamine 6-phosphate deaminase/isomerase: BME96_14420.
- D-Tagatose 6-phosphate <=> D-Tagatose 1,6-bisphosphate. D-Tagatose 6-phosphate + ATP <=> D-Tagatose 1,6-bisphosphate + ADP (R03236, EC 2.7.1.11, 2.7.1.144). Catalysed by 6-phosphofructokinase 1: BME96_07595; tagatose 6-phosphate kinase: BME96_14385.
- D-Tagatose 1,6-bisphosphate <=> D-Glyceraldehyde 3-phosphate. D-Tagatose 1,6-bisphosphate <=> Glycerone phosphate + D-Glyceraldehyde 3-phosphate (R01069, EC 4.1.2.40). Catalysed by tagatose 1,6-diphosphate aldolase: BME96_14390; tagatose 1,6-diphosphate aldolase GatY/KbaY: kbaY (BME96_15620).
- D-Tagatose 6-phosphate <=> D-Tagatose 1,6-bisphosphate. CTP + D-Tagatose 6-phosphate <=> CDP + D-Tagatose 1,6-bisphosphate (R03237, EC 2.7.1.11). Catalysed by 6-phosphofructokinase 1: BME96_07595.
- D-Tagatose 6-phosphate <=> D-Tagatose 1,6-bisphosphate. UTP + D-Tagatose 6-phosphate <=> UDP + D-Tagatose 1,6-bisphosphate (R03238, EC 2.7.1.11). Catalysed by 6-phosphofructokinase 1: BME96_07595.
- D-Tagatose 6-phosphate <=> D-Tagatose 1,6-bisphosphate. ITP + D-Tagatose 6-phosphate <=> IDP + D-Tagatose 1,6-bisphosphate (R03239, EC 2.7.1.11). Catalysed by 6-phosphofructokinase 1: BME96_07595.
- myo-Inositol 4-phosphate <=> myo-Inositol. myo-Inositol 4-phosphate + H2O <=> myo-Inositol + Orthophosphate (R01186, EC 3.1.3.25). Catalysed by myo-inositol-1(or 4)-monophosphatase: BME96_11425.
- Glycerone <=> Glycerone phosphate. Phosphoenolpyruvate + Glycerone <=> Pyruvate + Glycerone phosphate (R01012, EC 2.7.1.121). Catalysed by phosphoenolpyruvate---glycerone phosphotransferase subunit DhaK: BME96_05985; phosphoenolpyruvate---glycerone phosphotransferase subunit DhaL: BME96_05990; phosphoenolpyruvate---glycerone phosphotransferase subunit DhaM: BME96_05995.
- 4-Aminobutyraldehyde <=> 4-Aminobutanoate. 4-Aminobutyraldehyde + NADP+ + H2O <=> 4-Aminobutanoate + NADPH + H+ (R01986, EC 1.2.1.3). Catalysed by aldehyde dehydrogenase (NAD+): BME96_06210, BME96_06500, BME96_09365, BME96_12005, BME96_15645.
- 4-Aminobutyraldehyde <=> 4-Aminobutanoate. 4-Aminobutyraldehyde + NAD+ + H2O <=> 4-Aminobutanoate + NADH + H+ (R02549, EC 1.2.1.3). Catalysed by aldehyde dehydrogenase (NAD+): BME96_06210, BME96_06500, BME96_09365, BME96_12005, BME96_15645.
- Putrescine <=> N-Acetylputrescine. Acetyl-CoA + Putrescine <=> CoA + N-Acetylputrescine (R01154, EC 2.3.1.57). Catalysed by diamine N-acetyltransferase: BME96_02575, BME96_05920.
- 5-Hydroxy-N-formylkynurenine <=> 5-Hydroxykynurenine. 5-Hydroxy-N-formylkynurenine + H2O <=> 5-Hydroxykynurenine + Formate (R04911, EC 3.5.1.9). Catalysed by arylformamidase: BME96_06515.
- 3,4-Dihydroxymandelaldehyde <=> 3,4-Dihydroxyphenylethyleneglycol. 3,4-Dihydroxyphenylethyleneglycol + NAD+ <=> 3,4-Dihydroxymandelaldehyde + NADH + H+ (R04880, EC 1.1.1.1). Catalysed by S-(hydroxymethyl)glutathione dehydrogenase / alcohol dehydrogenase: BME96_01605; alcohol dehydrogenase, propanol-preferring: BME96_05305.
- Creatinine <=> N-Methylhydantoin. Creatinine + H2O <=> N-Methylhydantoin + Ammonia (R02922, EC 3.5.4.21). Catalysed by cytosine/creatinine deaminase: BME96_11990.
- L-Glutamate 5-semialdehyde <=> L-Glutamate. L-Glutamate 5-semialdehyde + NAD+ + H2O <=> L-Glutamate + NADH + H+ (R00245, EC 1.2.1.88). Catalysed by 1-pyrroline-5-carboxylate dehydrogenase: BME96_02845, BME96_14240.
- 3'-Phosphoadenylyl sulfate <=> Adenylyl sulfate. 3'-Phosphoadenylyl sulfate + H2O <=> Adenylyl sulfate + Orthophosphate (R00508, EC 3.1.3.7). Catalysed by bifunctional oligoribonuclease and PAP phosphatase NrnA: BME96_07550.
- Galactitol <=> Galactitol 1-phosphate. Galactitol + Protein N(pi)-phospho-L-histidine <=> Galactitol 1-phosphate + Protein histidine (R05570, EC 2.7.1.200). Catalysed by galactitol PTS system EIIA component: BME96_15085; galactitol PTS system EIIB component: BME96_15075; galactitol PTS system EIIC component: BME96_15080.
- Lactose <=> alpha-D-Glucose + D-Galactose. Lactose + H2O <=> alpha-D-Glucose + D-Galactose (R01678, EC 3.2.1.23). Catalysed by beta-galactosidase: BME96_15610.
- Raffinose <=> Sucrose. Raffinose + H2O <=> D-Galactose + Sucrose (R01103, EC 3.2.1.22). Catalysed by alpha-galactosidase: BME96_15605.
- Raffinose <=> Melibiose. Raffinose + H2O <=> Melibiose + D-Fructose (R02410, EC 3.2.1.26). Catalysed by beta-fructofuranosidase: BME96_17830.
- Melibiose <=> D-Glucose. Melibiose + H2O <=> D-Galactose + D-Glucose (R01101, EC 3.2.1.22). Catalysed by alpha-galactosidase: BME96_15605.
- Stachyose <=> D-Gal alpha 1->6D-Gal alpha 1->6D-Glucose. Stachyose + H2O <=> D-Gal alpha 1->6D-Gal alpha 1->6D-Glucose + D-Fructose (R03635, EC 3.2.1.26). Catalysed by beta-fructofuranosidase: BME96_17830.
- D-Gal alpha 1->6D-Gal alpha 1->6D-Glucose <=> D-Galactose. D-Gal alpha 1->6D-Gal alpha 1->6D-Glucose + H2O <=> D-Galactose + Melibiose (R05549, EC 3.2.1.22). Catalysed by alpha-galactosidase: BME96_15605.
- Raffinose <=> Stachyose. Stachyose + H2O <=> Raffinose + D-Galactose (R03634, EC 3.2.1.22). Catalysed by alpha-galactosidase: BME96_15605.
- sn-Glycerol 3-phosphate <=> Glycerone phosphate. sn-Glycerol 3-phosphate + NAD+ <=> Glycerone phosphate + NADH + H+ (R00842, EC 1.1.1.94). Catalysed by glycerol-3-phosphate dehydrogenase (NAD(P)+): BME96_09680.
- sn-Glycerol 3-phosphate <=> Glycerone phosphate. sn-Glycerol 3-phosphate + NADP+ <=> Glycerone phosphate + NADPH + H+ (R00844, EC 1.1.1.94). Catalysed by glycerol-3-phosphate dehydrogenase (NAD(P)+): BME96_09680.
- sn-Glycerol 3-phosphate <=> Glycerol. ATP + Glycerol <=> ADP + sn-Glycerol 3-phosphate (R00847, EC 2.7.1.30). Catalysed by glycerol kinase: BME96_05980, BME96_13305.
- sn-Glycerol 3-phosphate <=> Glycerone phosphate. sn-Glycerol 3-phosphate + FAD <=> Glycerone phosphate + FADH2 (R00848, EC 1.1.5.3). Catalysed by glycerol-3-phosphate dehydrogenase: BME96_13300.
